Lipoic acid metabolism in Desulfurococcus kamchatkensis (strain 1221n / DSM 18924)
Subsystem of Path2Models BMID000000141539, a genome-scale metabolic model of Desulfurococcus kamchatkensis (strain 1221n / DSM 18924). It holds 2 reactions and 2 genes.
The model assigns no subsystems; reactions are grouped by the KEGG pathway of their KEGG reaction, so a group may be only a fragment of its pathway. Arrows are two-way because the pipeline did not curate directions.

reaction | equation | compartment | EC | gene rule | PMID
R07771 | AMP + a [lipoyl-carrier protein] N6-lipoyl-L-lysine ⇌ lipoyl-AMP(1-) + apoprotein | intracellular | 2.7.7.63 | DKAM_RS00380 | -
ATP:lipoate adenylyltransferase | H(+) + lipoate + ATP ⇌ diphosphate(3-) + lipoyl-AMP(1-) | intracellular | 2.7.7.63 | DKAM_RS00380 or MetaCyc_GHYH_79_MONOMER | -

Genes: DKAM_RS00380, MetaCyc_GHYH_79_MONOMER